KBase model GCF_001606005.1: Fatty acid biosynthesis
Organism: Brevibacterium linens
29 reactions and 37 genes.
The model file names no subsystems; reactions are grouped by the subsystem or pathway that their identifiers have in BiGG, VMH, KEGG or MetaCyc, so a group may be only a fragment of its pathway.

reaction | equation | compartment | EC | gene rule | PMID
biotin-carboxyl-carrier-protein:carbon-dioxide ligase (ADP-forming) | ATP + H2CO3 + Holo-[carboxylase] ⇌ ADP + Phosphate + H+ + Carboxybiotin-carboxyl-carrier protein | cytosol | 6.3.4.14 | A2T55_RS07265 | -
Dodecanoyl-[acyl-carrier protein]:malonyl-CoA C-acyltransferase(decarboxylating, oxoacyl- and enoyl-reducing) | NADH + 2 H+ + (2E)-Dodecenoyl-[acp] → NAD + Dodecanoyl-ACP | cytosol | 1.3.1.9, 2.3.1.86 | A2T55_RS09530 | -
dodecanoyl-[acyl-carrier-protein]:malonyl-[acyl-carrier-protein] C-acyltransferase (decarboxylating) | Dodecanoyl-ACP + Malonyl-acyl-carrierprotein- → CO2 + 3-oxotetradecanoyl-acp + ACP | cytosol | 2.3.1.179, 2.3.1.180, 2.3.1.41 | A2T55_RS08810 and A2T55_RS01215 and A2T55_RS08800 | -
(3R)-3-Hydroxytetradecanoyl-[acyl-carrier-protein]:NADP+ oxidoreductase | NADP + HMA ⇌ NADPH + 3-oxotetradecanoyl-acp | cytosol | 1.1.1.100, 2.3.1.85, 2.3.1.86 | A2T55_RS01560 and A2T55_RS14900 and A2T55_RS02685 and A2T55_RS06715 and A2T55_RS11000 and A2T55_RS02700 and A2T55_RS09535 and A2T55_RS04210 and A2T55_RS09420 and A2T55_RS11335 and A2T55_RS01540 and A2T55_RS14120 and A2T55_RS10815 and A2T55_RS16600 and A2T55_RS02670 | -
[Acyl-carrier-protein] acetyltransferase | CoA + H+ + hexadecanoyl-acp ⇌ Palmitoyl-CoA + ACP | cytosol | - | A2T55_RS08815 | -
Malonyl-CoA:[acyl-carrier-protein] S-malonyltransferase | H+ + Malonyl-CoA + ACP ⇌ CoA + Malonyl-acyl-carrierprotein- | cytosol | 2.3.1.39, 2.3.1.85, 2.3.1.86 | A2T55_RS08815 | -
butyryl-[acyl-carrier protein]:malonyl-[acyl-carrier-protein] C-acyltransferase (decarboxylating) | Butyryl-ACP + Malonyl-acyl-carrierprotein- → CO2 + 3-Oxohexanoyl-[acp] + ACP | cytosol | 2.3.1.179, 2.3.1.180, 2.3.1.41 | A2T55_RS08810 and A2T55_RS01215 and A2T55_RS08800 | -
(3R)-3-Hydroxyhexanoyl-[acyl-carrier-protein]:NADP+ oxidoreductase | NADP + D-3-Hydroxyhexanoyl-[acp] ⇌ NADPH + 3-Oxohexanoyl-[acp] | cytosol | 1.1.1.100, 2.3.1.85, 2.3.1.86 | A2T55_RS14900 and A2T55_RS06715 and A2T55_RS02685 and A2T55_RS11000 and A2T55_RS02700 and A2T55_RS09535 and A2T55_RS04210 and A2T55_RS09420 and A2T55_RS11335 and A2T55_RS10815 and A2T55_RS01540 and A2T55_RS14120 and A2T55_RS16600 and A2T55_RS01560 and A2T55_RS02670 | -
acetyl-CoA:[acyl-carrier-protein] S-acetyltransferase | Acetyl-CoA + ACP ⇌ CoA + Acetyl-ACP | cytosol | 2.3.1.179, 2.3.1.180, 2.3.1.38 | A2T55_RS08810 and A2T55_RS01215 and A2T55_RS08800 | -
Acyl-[acyl-carrier-protein]:malonyl-[acyl-carrier-protein] C-acyltransferase (decarboxylating) | Malonyl-acyl-carrierprotein- + Acetyl-ACP → CO2 + Acetoacetyl-ACP + ACP | cytosol | 2.3.1.179, 2.3.1.180, 2.3.1.41 | A2T55_RS08810 and A2T55_RS01215 and A2T55_RS08800 | -
(3R)-3-Hydroxybutanoyl-[acyl-carrier protein]:NADP+ oxidoreductase | NADP + (R)-3-Hydroxybutanoyl-[acyl-carrier protein] ⇌ NADPH + Acetoacetyl-ACP | cytosol | 1.1.1.100, 2.3.1.85, 2.3.1.86 | A2T55_RS01560 and A2T55_RS14900 and A2T55_RS02685 and A2T55_RS06715 and A2T55_RS11000 and A2T55_RS02700 and A2T55_RS09535 and A2T55_RS04210 and A2T55_RS09420 and A2T55_RS11335 and A2T55_RS01540 and A2T55_RS14120 and A2T55_RS10815 and A2T55_RS16600 and A2T55_RS02670 | -
fatty-acyl-ACP synthase (n-C14:0ACP), mitochondrial | H2O + 2 NADP + CO2 + Myristoyl-ACP + ACP → 2 NADPH + 2 H+ + Dodecanoyl-ACP + Malonyl-acyl-carrierprotein- | cytosol | - | - | -
hexanoyl-[acyl-carrier protein]:malonyl-[acyl-carrier-protein] C-acyltransferase (decarboxylating) | H+ + Hexanoyl-ACP + Malonyl-acyl-carrierprotein- → CO2 + 3-oxooctanoyl-acp + ACP | cytosol | 2.3.1.179, 2.3.1.180, 2.3.1.41 | A2T55_RS08810 and A2T55_RS01215 and A2T55_RS08800 | -
(3R)-3-Hydroxyoctanoyl-[acyl-carrier-protein]:NADP+ oxidoreductase | NADP + (R)-3-Hydroxyoctanoyl-[acyl-carrier protein] ⇌ NADPH + H+ + 3-oxooctanoyl-acp | cytosol | 1.1.1.100, 2.3.1.85, 2.3.1.86 | A2T55_RS01560 and A2T55_RS14900 and A2T55_RS02685 and A2T55_RS06715 and A2T55_RS11000 and A2T55_RS02700 and A2T55_RS09535 and A2T55_RS04210 and A2T55_RS09420 and A2T55_RS11335 and A2T55_RS01540 and A2T55_RS14120 and A2T55_RS10815 and A2T55_RS16600 and A2T55_RS02670 | -
Decanoyl-[acyl-carrier protein]:malonyl-[acyl-carrier-protein] C-acyltransferase (decarboxylating) | Decanoyl-ACP + Malonyl-acyl-carrierprotein- → CO2 + 3-oxododecanoyl-acp + ACP | cytosol | 2.3.1.179, 2.3.1.180, 2.3.1.41 | A2T55_RS08810 and A2T55_RS01215 and A2T55_RS08800 | -
(3R)-3-Hydroxydodecanoyl-[acyl-carrier-protein]:NADP+ oxidoreductase | NADP + D-3-Hydroxydodecanoyl-[acp] ⇌ NADPH + 3-oxododecanoyl-acp | cytosol | 1.1.1.100, 2.3.1.85, 2.3.1.86 | A2T55_RS14900 and A2T55_RS16600 and A2T55_RS06715 and A2T55_RS02685 and A2T55_RS11000 and A2T55_RS02700 and A2T55_RS09535 and A2T55_RS04210 and A2T55_RS09420 and A2T55_RS11335 and A2T55_RS01540 and A2T55_RS14120 and A2T55_RS10815 and A2T55_RS01560 and A2T55_RS02670 | -
Tetradecanoyl-[acyl-carrier protein]:malonyl-[acyl-carrier-protein] C-acyltransferase (decarboxylating) | Myristoyl-ACP + Malonyl-acyl-carrierprotein- → CO2 + 3-oxohexadecanoyl-acp + ACP | cytosol | 2.3.1.179, 2.3.1.180, 2.3.1.41 | A2T55_RS08810 and A2T55_RS01215 and A2T55_RS08800 | -
(3R)-3-Hydroxypalmitoyl-[acyl-carrier-protein]:NADP+ oxidoreductase | NADP + R-3-hydroxypalmitoyl-acyl-carrierprotein- ⇌ NADPH + 3-oxohexadecanoyl-acp | cytosol | 1.1.1.100, 2.3.1.85, 2.3.1.86 | A2T55_RS01560 and A2T55_RS14900 and A2T55_RS06715 and A2T55_RS02685 and A2T55_RS11000 and A2T55_RS02700 and A2T55_RS09535 and A2T55_RS04210 and A2T55_RS09420 and A2T55_RS11335 and A2T55_RS01540 and A2T55_RS14120 and A2T55_RS10815 and A2T55_RS16600 and A2T55_RS02670 | -
Octanoyl-[acyl-carrier protein]:malonyl-[acyl-carrier-protein] C-acyltransferase (decarboxylating) | Octanoyl-ACP + Malonyl-acyl-carrierprotein- → CO2 + 3-oxodecanoyl-acp + ACP | cytosol | 2.3.1.179, 2.3.1.180, 2.3.1.41 | A2T55_RS08810 and A2T55_RS01215 and A2T55_RS08800 | -
(3R)-3-Hydroxydecanoyl-[acyl-carrier-protein]:NADP+ oxidoreductase | NADP + (R)-3-Hydroxydecanoyl-[acyl-carrier protein] ⇌ NADPH + H+ + 3-oxodecanoyl-acp | cytosol | 1.1.1.100, 2.3.1.85, 2.3.1.86 | A2T55_RS01560 and A2T55_RS14900 and A2T55_RS06715 and A2T55_RS02685 and A2T55_RS11000 and A2T55_RS02700 and A2T55_RS09535 and A2T55_RS04210 and A2T55_RS09420 and A2T55_RS11335 and A2T55_RS01540 and A2T55_RS14120 and A2T55_RS10815 and A2T55_RS16600 and A2T55_RS02670 | -
Decanoyl-[acyl-carrier protein]:malonyl-CoA C-acyltransferase(decarboxylating, oxoacyl- and enoyl-reducing) | NADH + 2 H+ + (2E)-Decenoyl-[acp] → NAD + Decanoyl-ACP | cytosol | 1.3.1.9, 2.3.1.86 | A2T55_RS09530 | -
Butyryl-[acyl-carrier protein]:malonyl-CoA C-acyltransferase(decarboxylating, oxoacyl- and enoyl-reducing) | NADH + 2 H+ + But-2-enoyl-[acyl-carrier protein] → NAD + Butyryl-ACP | cytosol | 1.3.1.9, 2.3.1.86 | A2T55_RS09530 | -
rxn07579 | NADH + H+ + (2E)-Octadecenoyl-[acp] ⇌ NAD + Stearoyl-[acyl-carrier protein] | cytosol | 1.3.1.-, 1.3.1.9 | A2T55_RS09530 | -
fatty-acid--CoA ligase (hexadecenoate), peroxisomal | ATP + CoA + hexadecenoate → PPi + AMP + Hexadecenoyl-CoA | cytosol | - | A2T55_RS00860 and A2T55_RS06645 and A2T55_RS01370 and A2T55_RS03285 and A2T55_RS01535 and A2T55_RS02995 and A2T55_RS10245 and A2T55_RS08900 and A2T55_RS06610 and A2T55_RS12880 and A2T55_RS03295 and A2T55_RS03040 and A2T55_RS02695 and A2T55_RS08715 and A2T55_RS11005 and A2T55_RS01210 | -
Octanoyl-[acyl-carrier protein]:malonyl-CoA C-acyltransferase(decarboxylating, oxoacyl- and enoyl-reducing) | NADH + H+ + (2E)-Octenoyl-[acp] → NAD + Octanoyl-ACP | cytosol | 1.3.1.9, 2.3.1.86 | A2T55_RS09530 | -
Palmitate:CoA ligase (AMP-forming) | ATP + CoA + Palmitate → PPi + AMP + H+ + Palmitoyl-CoA | cytosol | 6.2.1.3 | A2T55_RS00860 and A2T55_RS01370 and A2T55_RS06645 and A2T55_RS03285 and A2T55_RS01535 and A2T55_RS10245 and A2T55_RS02995 and A2T55_RS08900 and A2T55_RS06610 and A2T55_RS12880 and A2T55_RS03295 and A2T55_RS03040 and A2T55_RS02695 and A2T55_RS08715 and A2T55_RS11005 and A2T55_RS01210 | -
Hexadecanoyl-[acyl-carrier protein]:malonyl-CoA C-acyltransferase(decarboxylating, oxoacyl- and enoyl-reducing) | NADH + H+ + (2E)-Hexadecenoyl-[acp] → NAD + hexadecanoyl-acp | cytosol | 1.3.1.9, 2.3.1.86 | A2T55_RS09530 | -
Tetradecanoyl-[acyl-carrier protein]:malonyl-CoA C-acyltransferase(decarboxylating, oxoacyl- and enoyl-reducing) | NADH + 2 H+ + (2E)-Tetradecenoyl-[acp] → NAD + Myristoyl-ACP | cytosol | 1.3.1.9, 2.3.1.86 | A2T55_RS09530 | -
Hexanoyl-[acyl-carrier protein]:malonyl-CoA C-acyltransferase(decarboxylating, oxoacyl- and enoyl-reducing) | NADH + H+ + (2E)-Hexenoyl-[acp] → NAD + Hexanoyl-ACP | cytosol | 1.3.1.9, 2.3.1.86 | A2T55_RS09530 | -